Citric Acid Cycle in an organism or community that the file does not name
Subsystem of bin28.fa_assembly.RAST.mdl (vicru93/Community-scale-metabolic-modelling-in-AD), a genome-scale metabolic model of an organism or community that the file does not name. It holds 3 reactions and 6 genes.
The model file names no subsystems; reactions are grouped by the subsystem or pathway that their identifiers have in BiGG, VMH, KEGG or MetaCyc, so a group may be only a fragment of its pathway.

1. fumarate reductase, EC 1.3.99.1
   Fumarate + Menaquinol 8 <-> Succinate + Menaquinone 8  (cytosol)
   Genes: bin28.fa_assembly.RAST.CDS.74 and bin28.fa_assembly.RAST.CDS.74_mRNA

2. fumarate reductase, EC 1.3.99.1
   Fumarate + 2-Demethylmenaquinol 8 <-> Succinate + 2-Demethylmenaquinone 8  (cytosol)
   Genes: bin28.fa_assembly.RAST.CDS.74 and bin28.fa_assembly.RAST.CDS.74_mRNA

3. citrate oxaloacetate-lyase (forming acetate from the pro-S carboxymethyl group of citrate), EC 4.1.3.6
   Citrate -> Acetate + Oxaloacetate  (cytosol)
   Genes: (bin28.fa_assembly.RAST.CDS.439_mRNA and bin28.fa_assembly.RAST.CDS.440_mRNA and bin28.fa_assembly.RAST.CDS.440 and bin28.fa_assembly.RAST.CDS.439) or bin28.fa_assembly.RAST.CDS.439